One subsystem of PlantCoreMetabolism v1.3.0 (lisa-schoenherr/BHAC_C3_C4_model), a genome-scale metabolic model of an organism or community that the file does not name: 6 reactions.

1. GLU6PDEHYDROG-RXN:Glucose-6-phosphate 1-dehydrogenase, EC 1.1.1.49
   NADP + GLC-6-P → H+ + NADPH + D-6-P-GLUCONO-DELTA-LACTONE  (plastid)

2. 6PGLUCONOLACT-RXN:NIL, EC 3.1.1.31
   H2O + D-6-P-GLUCONO-DELTA-LACTONE → CPD-2961 + H+  (plastid)

3. 6PGLUCONDEHYDROG-RXN:Phosphogluconate dehydrogenase (decarboxylating), EC 1.1.1.44
   NADP + CPD-2961 → RIBULOSE-5P + CARBON-DIOXIDE + NADPH  (plastid)

4. GLU6PDEHYDROG-RXN:Glucose-6-phosphate 1-dehydrogenase, EC 1.1.1.49
   GLC-6-P + NADP → H+ + NADPH + D-6-P-GLUCONO-DELTA-LACTONE  (cytoplasm)

5. 6PGLUCONOLACT-RXN:NIL, EC 3.1.1.31
   H2O + D-6-P-GLUCONO-DELTA-LACTONE → H+ + CPD-2961  (cytoplasm)

6. 6PGLUCONDEHYDROG-RXN:Phosphogluconate dehydrogenase (decarboxylating), EC 1.1.1.44
   CPD-2961 + NADP → RIBULOSE-5P + CARBON-DIOXIDE + NADPH  (cytoplasm)

Subsystem: pentosephosphatepathway(oxidativebranch)